Phosphatidylcholine Biosynthesis PC(18:2(9Z,12Z)/18:3(9Z,12Z,15Z)) (SMP0063862, PW064870)

Organism: Arabidopsis thaliana
Category: Metabolite Pathway / Metabolic

Description:
Phosphatidylcholines (PC) are a class of phospholipids that incorporate a phosphocholine headgroup into a diacylglycerol backbone. They are the most abundant phospholipid in eukaryotic cell membranes and has both structural and signalling roles. In eukaryotes, there exist two phosphatidylcholine biosynthesis pathways: the Kennedy pathway and the methylation pathway. The Kennedy pathway begins with the direct phosphorylation of free choline into phosphocholine followed by conversion into CDP-choline and subsequently phosphatidylcholine. It is the major synthesis route in animals. The methylation pathway involves the 3 successive methylations of phosphoethanolamine to form phosphocholine which is then funnelled into the Kennedy pathway to make phosphatidylcholine. In plants, phosphatidylcholine biosynthesis is implemented using a mix between the two pathways. An alternative of the methylation pathway uses phosphatidylethanolamine as a starting compound, but no enzyme has been found in Arabidopsis to catalyze the first methylation to form phosphatidyl-N-methylethanolamine. Many enzymes involved in this pathway are localized to the cell membrane but are not drawn as such for clarity. Instead, they are indicated with a dark green colour and appear to be free floating in the cytosol. The first reaction of the Kennedy pathway involves the membrane-localized enzyme choline/ethanolamine kinase catalyzing the conversion of choline into phosphocholine. Second, choline-phosphate cytidylyltransferase catalyzes the conversion of phosphocholine to CDP-choline. Last, choline/ethanolaminephosphotransferase, localized to the cell membrane, catalyzes phosphatidylcholine biosynthesis from CDP-choline. It requires either magnesium or manganese ions as cofactors. Note that phosphatidylcholine can be converted to either phosphocholine by a non-specific phospholipase or converted to choline by phospholipase D. Phosphocholine can also be converted to choline via phosphoethanolamine/phosphocholine phosphatase. The methylation pathway begins with serine decarboxylase catalyzing the biosynthesis of ethanolamine from serine. It requires pyridoxal 5'-phosphate as a cofactor. Next, choline/ethanolamine kinase, localized to the cell membrane, catalyzes the conversion of ethanolamine to phosphoethanolamine. Phosphoethanolamine N-methyltransferase (PEAMT), located in the cytosol, then catalyzes three sequential N-methylation steps to convert phosphoethanolamine to phosphocholine. PEAMT uses S-adenosyl-L-methionine as a methyl donor. Phosphocholine then enters the Kennedy pathway. Alternatively, in a subpathway parallel to the Kennedy pathway, phosphoethanolamine can be converted into phosphatidylethanolamine. Phosphatidylethanolamine is also synthesized from phosphatidylserine in the endoplasmic reticulum by phosphatidylserine decarboxylase. Note that phosphatidylethanolamine can be converted to either phosphoethanolamine by a non-specific phospholipase or converted to ethanolamine by phospholipase D. The two methylated intermediates N-methylethanolamine phosphate and N-dimethylethanolamine phosphate can also undergo reactions parallel to the Kennedy pathway to form the methylated intermediates of phosphatidylethanolamine (otherwise catalyzed by phosphatidyl-N-methylethanolamine N-methyltransferase, localized to the endoplasmic reticulum membrane, to form phosphatidylcholine).

Reactions and transport:
1. Hydrogen Ion + L-Serine => Ethanolamine + Carbon dioxide; enzyme: serine decarboxylase (EMB1075); EC 4.1.1.-
2. Ethanolamine + Adenosine triphosphate => Adenosine diphosphate + Hydrogen Ion + O-Phosphoethanolamine; enzyme: choline/ethanolamine kinase (CK1); EC 2.7.1.82
3. O-Phosphoethanolamine + S-Adenosylmethionine => S-Adenosylhomocysteine + Hydrogen Ion + N-methylethanolamine phosphate; enzyme: phosphoethanolamine N-methyltransferase 1 (XPL1); EC 2.1.1.103
4. N-methylethanolamine phosphate + S-Adenosylmethionine => S-Adenosylhomocysteine + Hydrogen Ion + N-dimethylethanolamine phosphate; enzyme: phosphoethanolamine N-methyltransferase 1 (XPL1); EC 2.1.1.103
5. N-dimethylethanolamine phosphate + S-Adenosylmethionine => S-Adenosylhomocysteine + Hydrogen Ion + Phosphorylcholine; enzyme: phosphoethanolamine N-methyltransferase 1 (XPL1)
6. Water + Phosphorylcholine => Choline + Pyrophosphate; enzyme: phosphoethanolamine/phosphocholine phosphatase (PEPC1); EC 3.1.3.75
7. Choline + Adenosine triphosphate => Adenosine diphosphate + Phosphorylcholine; enzyme: choline/ethanolamine kinase (CK1)
8. Cytidine triphosphate + Phosphorylcholine => CDP-Choline + Pyrophosphate; enzyme: choline-phosphate cytidylyltransferase 1 (CCT1); EC 2.7.7.15
9. Cytidine triphosphate + Hydrogen Ion + N-dimethylethanolamine phosphate => CDP-N-dimethylethanolamine + Pyrophosphate; enzyme: choline-phosphate cytidylyltransferase 1 (CCT1); EC 2.7.7.-
10. Cytidine triphosphate + Hydrogen Ion + N-methylethanolamine phosphate => CDP-N-methylethanolamine + Pyrophosphate; enzyme: choline-phosphate cytidylyltransferase 1 (CCT1); EC 2.7.7.57
11. Cytidine triphosphate + O-Phosphoethanolamine => CDP-Ethanolamine + Pyrophosphate; enzyme: ethanolamine-phosphate cytidylyltransferase (PECT1); EC 2.7.7.14
12. PS(18:2(9Z,12Z)/18:3(9Z,12Z,15Z)) => PE(18:2(9Z,12Z)/18:3(9Z,12Z,15Z)) + Carbon dioxide; enzyme: phosphatidylserine decarboxylase proenzyme 3 (PSD3)
13. Transport: PE(18:2(9Z,12Z)/18:3(9Z,12Z,15Z)) [Endoplasmic Reticulum] => PE(18:2(9Z,12Z)/18:3(9Z,12Z,15Z)) [Cytoplasm]
14. Water + PE(18:2(9Z,12Z)/18:3(9Z,12Z,15Z)) => DG(18:2(9Z,12Z)/18:3(9Z,12Z,15Z)/0:0) + O-Phosphoethanolamine; enzyme: non-specific phospholipase C4 (NPC4)
15. CDP-Ethanolamine + DG(18:2(9Z,12Z)/18:3(9Z,12Z,15Z)/0:0) => Cytidine monophosphate + PE(18:2(9Z,12Z)/18:3(9Z,12Z,15Z)); enzyme: choline/ethanolaminephosphotransferase 1 (AAPT1)
16. Water + PE(18:2(9Z,12Z)/18:3(9Z,12Z,15Z)) => PA(18:2(9Z,12Z)/18:3(9Z,12Z,15Z)) + Ethanolamine; enzyme: phospholipase D alpha (PLDALPHA1)
17. DG(18:2(9Z,12Z)/18:3(9Z,12Z,15Z)/0:0) + CDP-Choline => Cytidine monophosphate + Hydrogen Ion + PC(18:2(9Z,12Z)/18:3(9Z,12Z,15Z)); enzyme: choline/ethanolaminephosphotransferase 1 (AAPT1); EC 2.7.8.2
18. Transport: PC(18:2(9Z,12Z)/18:3(9Z,12Z,15Z)) [Endoplasmic Reticulum] => PC(18:2(9Z,12Z)/18:3(9Z,12Z,15Z)) [Cytoplasm]
19. Water + PC(18:2(9Z,12Z)/18:3(9Z,12Z,15Z)) => PA(18:2(9Z,12Z)/18:3(9Z,12Z,15Z)) + Hydrogen Ion + Choline; enzyme: phospholipase D alpha (PLDALPHA1)
20. Water + PC(18:2(9Z,12Z)/18:3(9Z,12Z,15Z)) => DG(18:2(9Z,12Z)/18:3(9Z,12Z,15Z)/0:0) + Phosphorylcholine; enzyme: non-specific phospholipase C4 (NPC4)
21. DG(18:2(9Z,12Z)/18:3(9Z,12Z,15Z)/0:0) + CDP-N-dimethylethanolamine => Cytidine monophosphate + Hydrogen Ion + PE-NMe2(18:2(9Z,12Z)/18:3(9Z,12Z,15Z)); enzyme: choline/ethanolaminephosphotransferase 1 (AAPT1); EC 2.7.8.-
22. Transport: PE-NMe2(18:2(9Z,12Z)/18:3(9Z,12Z,15Z)) [Cytoplasm] => PE-NMe2(18:2(9Z,12Z)/18:3(9Z,12Z,15Z)) [Endoplasmic Reticulum]
23. PE-NMe2(18:2(9Z,12Z)/18:3(9Z,12Z,15Z)) + S-Adenosylmethionine => S-Adenosylhomocysteine + PC(18:2(9Z,12Z)/18:3(9Z,12Z,15Z)); enzyme: phosphatidyl-N-methylethanolamine N-methyltransferase (PLMT)
24. DG(18:2(9Z,12Z)/18:3(9Z,12Z,15Z)/0:0) + CDP-N-methylethanolamine => Cytidine monophosphate + Hydrogen Ion + PE-NMe(18:2(9Z,12Z)/18:3(9Z,12Z,15Z)); enzyme: choline/ethanolaminephosphotransferase 1 (AAPT1); EC 2.7.8.-
25. Transport: PE-NMe(18:2(9Z,12Z)/18:3(9Z,12Z,15Z)) [Cytoplasm] => PE-NMe(18:2(9Z,12Z)/18:3(9Z,12Z,15Z)) [Endoplasmic Reticulum]
26. S-Adenosylmethionine + PE-NMe(18:2(9Z,12Z)/18:3(9Z,12Z,15Z)) => S-Adenosylhomocysteine + PE-NMe2(18:2(9Z,12Z)/18:3(9Z,12Z,15Z)); enzyme: phosphatidyl-N-methylethanolamine N-methyltransferase (PLMT)

Proteins:
choline-phosphate cytidylyltransferase 1 (CCT1, Q9ZV56); choline/ethanolamine kinase (CK1, Q9M9H6); serine decarboxylase (EMB1075, Q9MA74); phosphoethanolamine/phosphocholine phosphatase (PEPC1, Q9FZ62); phosphoethanolamine N-methyltransferase 1 (XPL1, Q9FR44); phospholipase D alpha (PLDALPHA1, Q38882); phosphatidyl-N-methylethanolamine N-methyltransferase (PLMT, Q9SAH5); phosphatidylserine decarboxylase proenzyme 3 (PSD3, A4GNA8); non-specific phospholipase C4 (NPC4, Q9SRQ7); choline/ethanolaminephosphotransferase 1 (AAPT1, O82567); ethanolamine-phosphate cytidylyltransferase (PECT1, Q9ZVI9)

Metabolites:
Adenosine diphosphate; Adenosine triphosphate; CDP-Choline; CDP-Ethanolamine; CDP-N-dimethylethanolamine; CDP-N-methylethanolamine; Carbon dioxide; Choline; Cytidine monophosphate; Cytidine triphosphate; DG(18:2(9Z,12Z)/18:3(9Z,12Z,15Z)/0:0); Ethanolamine; Hydrogen Ion; L-Serine; N-dimethylethanolamine phosphate; N-methylethanolamine phosphate; O-Phosphoethanolamine; PA(18:2(9Z,12Z)/18:3(9Z,12Z,15Z)); PC(18:2(9Z,12Z)/18:3(9Z,12Z,15Z)); PE(18:2(9Z,12Z)/18:3(9Z,12Z,15Z)); PE-NMe(18:2(9Z,12Z)/18:3(9Z,12Z,15Z)); PE-NMe2(18:2(9Z,12Z)/18:3(9Z,12Z,15Z)); PS(18:2(9Z,12Z)/18:3(9Z,12Z,15Z)); Phosphorylcholine; Pyrophosphate; S-Adenosylhomocysteine; S-Adenosylmethionine; Water

References:
PMID 25966764, PMID 22024570, PMID 22791820, PMID 17189343, PMID 22303259, PMID 15147879, PMID 11461929, PMID 23995083